One subsystem of SRR9275357.asm1 (Gibbons-Lab/2021_microbiome_course_data), a genome-scale metabolic model of an organism or community that the file does not name: 4 reactions and 1 gene.
The model file names no subsystems; reactions are grouped by the subsystem or pathway that their identifiers have in BiGG, VMH, KEGG or MetaCyc, so a group may be only a fragment of its pathway.

1. Fatty acid biosynthesis (n-C14:1)
   Dodecanoyl-ACP (n-C12:0ACP) + 2 H+ + Malonyl-[acyl-carrier protein] + NADPH -> Acyl carrier protein + CO2 + H2O + NADP+ + Cis-tetradec-7-enoyl-[acyl-carrier protein] (n-C14:1)  (cytosol)
   MetaNetX MNXR99417

2. B-ketoacyl synthetase (octadecanoate), EC 2.3.1.41
   Acetyl-CoA + 23 H+ + 8 Malonyl CoA + 16 NADPH -> 8 CO2 + 9 CoA + 7 H2O + 16 NADP+ + Octadecanoate (n-C18:0)  (cytosol)
   Genes: k141_63_42
   MetaNetX MNXR100911

3. B-ketoacyl synthetase (n-C18:1)
   Acetyl-CoA + 22 H+ + 8 Malonyl CoA + 15 NADPH -> 8 CO2 + 9 CoA + 7 H2O + 15 NADP+ + Octadecenoate (n-C18:1)  (cytosol)
   Genes: k141_63_42
   MetaNetX MNXR100915

4. B-ketoacyl synthetase (n-C16:1)
   Acetyl-CoA + 19 H+ + 7 Malonyl CoA + 13 NADPH -> 7 CO2 + 8 CoA + 6 H2O + Hexadecenoate (n-C16:1) + 13 NADP+  (cytosol)
   Genes: k141_63_42
   MetaNetX MNXR100923

Subsystem: Fatty acid synthesis